Lipoic acid metabolism in Chlamydia pneumoniae AR39
Subsystem of 115711.10 (emmamglass/Bacterial_Pathogens_GENRE_Database), a genome-scale metabolic model of Chlamydia pneumoniae AR39. It holds 4 reactions and 3 genes.
The model file names no subsystems; reactions are grouped by the subsystem or pathway that their identifiers have in BiGG, VMH, KEGG or MetaCyc, so a group may be only a fragment of its pathway.
Identifiers like pgn:PGN_1131 are KEGG genes, often of other species, which seem to stand in for this genome's matching genes.

reaction | equation | compartment | EC | gene rule | PMID
lipoyl-[acp]:protein N6-lipoyltransferase | Lipoyl-ACP + Apoprotein <-> Protein N6-(lipoyl)lysine + H+ + ACP | cytosol | 2.3.1.181 | pgn:PGN_1131 | -
octanoyl-[acp]:protein N6-octanoyltransferase | Octanoyl-ACP + Apoprotein <-> Protein N6-(octanoyl)lysine + H+ + ACP | cytosol | 2.3.1.181 | pgn:PGN_1131 | -
rxn07585 | Lipoyl-AMP + Apoprotein <-> AMP + 2 H+ + Protein N6-(lipoyl)lysine | cytosol | 2.7.7.63 | cpn:CPn0618 or cpn:CPn0436 | -
ATP:lipoate adenylyltransferase | (R)-Lipoic acid + ATP -> PPi + Lipoyl-AMP | cytosol | 2.7.7.63 | cpn:CPn0618 or cpn:CPn0436 | -